iML1515_trimmed (MathCancer/PhysiCell): Tyrosine, Tryptophan, and Phenylalanine Metabolism
Organism: Escherichia coli str. K-12 substr. MG1655
20 reactions and 22 genes.
The model file names no subsystems; reactions are grouped by the subsystem or pathway that their identifiers have in BiGG, VMH, KEGG or MetaCyc, so a group may be only a fragment of its pathway.

reaction | equation | compartment | EC | gene rule | PMID
3-deoxy-D-arabino-heptulosonate 7-phosphate synthetase | D-Erythrose 4-phosphate + H2O + Phosphoenolpyruvate => 2-Dehydro-3-deoxy-D-arabino-heptonate 7-phosphate + Phosphate | cytosol | 2.5.1.54 | aroF or aroG or aroH | -
3-dehydroquinate synthase | 2-Dehydro-3-deoxy-D-arabino-heptonate 7-phosphate => 3-Dehydroquinate + Phosphate | cytosol | 4.2.3.4 | aroB | -
3-dehydroquinate dehydratase, irreversible | 3-Dehydroquinate => 3-Dehydroshikimate + H2O | cytosol | 4.2.1.10 | aroD | -
Shikimate dehydrogenase | 3-Dehydroshikimate + H+ + NADPH <=> NADP+ + Shikimate | cytosol | 1.1.1.25, 1.1.1.282 | aroE or ydiB | -
Shikimate kinase | ATP + Shikimate => ADP + H+ + Shikimate 5-phosphate | cytosol | 2.7.1.71 | aroK or aroL | -
3-phosphoshikimate 1-carboxyvinyltransferase | Phosphoenolpyruvate + Shikimate 5-phosphate <=> 5-O-(1-Carboxyvinyl)-3-phosphoshikimate + Phosphate | cytosol | 2.5.1.19 | aroA | -
Chorismate synthase | 5-O-(1-Carboxyvinyl)-3-phosphoshikimate => Chorismate + Phosphate | cytosol | 4.2.3.5 | aroC | -
Anthranilate synthase | Chorismate + L-Glutamine => Anthranilate + L-Glutamate + H+ + Pyruvate | cytosol | 4.1.3.27 | trpD and trpE | -
Anthranilate phosphoribosyltransferase | Anthranilate + 5-Phospho-alpha-D-ribose 1-diphosphate => Diphosphate + N-(5-Phospho-D-ribosyl)anthranilate | cytosol | 2.4.2.18 | trpD | -
Phosphoribosylanthranilate isomerase (irreversible) | N-(5-Phospho-D-ribosyl)anthranilate => 1-(2-Carboxyphenylamino)-1-deoxy-D-ribulose 5-phosphate | cytosol | 5.3.1.24 | trpC | -
Indole-3-glycerol-phosphate synthase | 1-(2-Carboxyphenylamino)-1-deoxy-D-ribulose 5-phosphate + H+ => C'-(3-Indolyl)-glycerol 3-phosphate + CO2 + H2O | cytosol | 4.1.1.48 | trpC | -
Tryptophan synthase (indoleglycerol phosphate) | C'-(3-Indolyl)-glycerol 3-phosphate => Glyceraldehyde 3-phosphate + Indole | cytosol | 4.1.2.8, 4.2.1.20 | trpA and trpB | -
Tryptophanase (L-tryptophan) | H2O + L-Tryptophan <=> Indole + Ammonium + Pyruvate | cytosol | 4.1.99.1 | tnaA | -
Tryptophan synthase (indole) | Indole + L-Serine => H2O + L-Tryptophan | cytosol | 4.2.1.122, 4.2.1.20 | trpA and trpB | -
Tryptophan synthase (indoleglycerol phosphate) | C'-(3-Indolyl)-glycerol 3-phosphate + L-Serine => Glyceraldehyde 3-phosphate + H2O + L-Tryptophan | cytosol | 4.2.1.20 | trpA and trpB | -
Phenylalanine transaminase | 2-Oxoglutarate + L-Phenylalanine <=> L-Glutamate + Phenylpyruvate | cytosol | 2.6.1.57, 2.6.1.5, 2.6.1.9, 2.6.1.1 | tyrB or aspC or ilvE | -
Tyrosine transaminase | 2-Oxoglutarate + L-Tyrosine <=> 3-(4-Hydroxyphenyl)pyruvate + L-Glutamate | cytosol | 2.6.1.57, 2.6.1.5, 2.6.1.9, 2.6.1.1 | tyrB or aspC or ilvE | -
Chorismate mutase | Chorismate => Prephenate | cytosol | 5.4.99.5 | pheA or tyrA | -
Prephenate dehydratase | H+ + Prephenate => CO2 + H2O + Phenylpyruvate | cytosol | 4.2.1.91, 4.2.1.51 | pheA | -
Prephenate dehydrogenase | NAD+ + Prephenate => 3-(4-Hydroxyphenyl)pyruvate + CO2 + NADH | cytosol | 1.3.1.12 | tyrA | -

Genes: aroE, ydiB, tnaA, trpA, trpB, aroA, trpD, trpE, pheA, tyrA, aroC, trpC, aroD, aroF, aroG, aroH, tyrB, aspC, ilvE, aroK, aroL, aroB